Fatty Acid Degradation in Lautropia mirabilis
Subsystem of 47671.4 (emmamglass/ProbioticsAndWomensHealth), a genome-scale metabolic model of Lautropia mirabilis. It holds 7 reactions and 14 genes.
The model file names no subsystems; reactions are grouped by the subsystem or pathway that their identifiers have in BiGG, VMH, KEGG or MetaCyc, so a group may be only a fragment of its pathway.
Identifiers like reh:H16_B1699 are KEGG genes, often of other species, which seem to stand in for this genome's matching genes.

1. primary_alcohol:NAD+ oxidoreductase (rxn05871_c), EC 1.1.1.1, 1.1.1.71
   1-Alcohol + NAD ⇌ RCHO + NADH + H+  (cytosol)
   Genes: reh:H16_B1699 or myv:G155_19095 or lmir:NCTC12852_01024

2. Acetyl-Coa C-Acyltransferase, Putative / 3-Ketoacyl-Coa Thiolase, Putative (rxn31210_c), EC 2.3.1.9
   2 Acetyl-CoA ⇌ CoA + Acetoacetyl-CoA  (cytosol)
   Genes: lmir:NCTC12852_00396 or lmir:NCTC12852_01561

3. Long-Chain-3-Hydroxyacyl-Coa Dehydrogenase (rxn27455_c), EC 1.1.1.211, 1.1.1.35
   NAD + (S)-3-Hydroxybutyryl-CoA ⇌ Acetoacetyl-CoA + NADH + H+  (cytosol)
   Genes: mbah:HYN46_08670 or fgu:SD28_06830

4. Butanoyl-CoA:oxygen 2-oxidoreductase (rxn31412_c), EC 1.3.3.6, 1.3.8.1, 1.3.99.-
   FAD + Butyryl-CoA ⇌ FADH2 + Crotonyl-CoA  (cytosol)
   Genes: fnu:FN1424 or gps:C427_1949 or cazo:G3A45_00360

5. Probable Enoyl-Coa Hydratase/Isomerase (rxn34630_c), EC 4.2.1.-, 4.2.1.17, 4.2.1.55
   Crotonyl-CoA + H2O ⇌ (S)-3-Hydroxybutyryl-CoA  (cytosol)
   Genes: mbah:HYN46_08670 or anx:ACH33_09500 or lmir:NCTC12852_00010 or dex:HWD60_13890

6. (S)-3-Hydroxybutanoyl-CoA 3-epimerase (rxn02345_c), EC 5.1.2.3
   (S)-3-Hydroxybutyryl-CoA ⇌ (R)-3-Hydroxybutanoyl-CoA  (cytosol)
   Genes: mbah:HYN46_08670

7. Glutaryl-CoA:(acceptor) 2,3-oxidoreductase (decarboxylating) (rxn01802_c), EC 1.3.99.7
   FAD + H+ + Glutaryl-CoA ⇌ CO2 + Crotonyl-CoA + FADH2  (cytosol)
   Genes: lmir:NCTC12852_02266

Genes: mbah:HYN46_08670, fgu:SD28_06830, anx:ACH33_09500, lmir:NCTC12852_00010, dex:HWD60_13890, reh:H16_B1699, myv:G155_19095, lmir:NCTC12852_01024, lmir:NCTC12852_00396, lmir:NCTC12852_01561, fnu:FN1424, gps:C427_1949, cazo:G3A45_00360, lmir:NCTC12852_02266